Model Exported from COBRA Toolbox (hongzhonglu/yeast_GEM_multi_omics_analysis): Amino sugar and nucleotide sugar metabolism
Organism: Saccharomyces cerevisiae S288C
3 reactions and 3 genes.

1. glucosamine-6-phosphate deaminase
   alpha-D-glucosamine 6-phosphate + H2O → ammonium + D-fructose 6-phosphate  (cytoplasm)

2. NADH:ferricytochrome-b5 oxidoreductase
   NADH + 2 Ferricytochrome b5 ⇌ H+ + NAD + 2 Ferrocytochrome b5  (cytoplasm)
   Genes: CBR1 [YIL043C] or PGA3 [YML125C]
   Note: added after new annotation (PR #142)

3. NADH-cytochrome b5 reductase 1 (EC 1.6.2.2) (Microsomal cytochrome b reductase) (P35)
   NADH + 2 Ferricytochrome b5 ⇌ H+ + NAD + 2 Ferrocytochrome b5  (cytoplasm)
   Genes: CBR1 [YIL043C] or MCR1 [YKL150W] or PGA3 [YML125C]
   Note: added after new annotation (PR #142)

Genes: CBR1, PGA3, MCR1